tRNA charging in an organism or community that the file does not name
Subsystem of Fischerella-sp-NIES-3754 (paromita98/RECONSTRUCTION-OF-GENOME-SCALE-METABOLIC-MODEL), a genome-scale metabolic model of an organism or community that the file does not name. It holds 20 reactions and 23 genes.

- ATP + L-Tyrosine + tRNA(Tyr) <-> PPi + H+ + AMP + L-Tyrosyl-tRNA(Tyr) in the cytosol. L-Tyrosine:tRNA(Tyr) ligase (AMP-forming) (EC 6.1.1.1), encoded by NZ_AP017305_1_794750_793608.
- ATP + L-Alanine + tRNA(Ala) <-> PPi + H+ + AMP + L-Alanyl-tRNA in the cytosol. L-Alanine:tRNA(Ala) ligase (AMP-forming) (EC 6.1.1.7), encoded by NZ_AP017305_1_4896663_4899302.
- ATP + L-Arginine + tRNA(Arg) <-> PPi + H+ + AMP + L-Arginyl-tRNA in the cytosol. L-Arginine:tRNA(Arg) ligase (AMP-forming) (EC 6.1.1.19), encoded by NZ_AP017305_1_2990656_2988902.
- ATP + L-Asparagine + tRNA(Asn) <-> PPi + H+ + AMP + Asn-tRNA(Asn) in the cytosol. L-Asparagine:tRNA(Asn) ligase (AMP-forming) (EC 6.1.1.22), encoded by NZ_AP017305_1_738321_739664.
- ATP + L-Cysteine + tRNA(Cys) <-> PPi + H+ + AMP + L-Cysteinyl-tRNA(Cys) in the cytosol. L-Cysteine:tRNA(Cys) ligase (AMP-forming) (EC 6.1.1.16), encoded by NZ_AP017305_1_4912888_4911452.
- ATP + L-Glutamine + tRNA(Gln) <-> PPi + H+ + AMP + Gln-tRNA(Gln) in the cytosol. L-Glutamine:tRNA(Gln) ligase (AMP-forming) (EC 6.1.1.18), no gene assigned.
- ATP + Glycine + tRNA(Gly) -> PPi + H+ + AMP + Glycyl-tRNA(Gly) in the cytosol. Glycine:tRNA(Gly) ligase (AMP-forming) (EC 6.1.1.14), encoded by NZ_AP017305_1_1629731_1628865 and NZ_AP017305_1_2032583_2030454.
- ATP + L-Histidine + tRNA(His) <-> PPi + H+ + AMP + L-Histidyl-tRNA(His) in the cytosol. L-Histidine:tRNA(His) ligase (AMP-forming) (EC 6.1.1.21), encoded by NZ_AP017305_1_1815606_1814299.
- ATP + L-Isoleucine + tRNA(Ile) -> PPi + H+ + AMP + L-Isoleucyl-tRNA(Ile) in the cytosol. L-Isoleucine:tRNA(Ile) ligase (AMP-forming) (EC 6.1.1.5), encoded by NZ_AP017305_1_2490798_2493956 or NZ_AP017305_1_4827579_4830422 or NZ_AP017305_1_725151_727565.
- ATP + L-Leucine + tRNA(Leu) <-> PPi + H+ + AMP + L-Leucyl-tRNA in the cytosol. L-Leucine:tRNA(Leu) ligase (AMP-forming) (EC 6.1.1.4), encoded by NZ_AP017305_1_3836632_3839199 and NZ_AP017305_1_3836707_3839199.
- ATP + L-Methionine + tRNA(Met) <-> PPi + H+ + AMP + L-Methionyl-tRNA in the cytosol. L-Methionine:tRNAMet ligase (AMP-forming) (EC 6.1.1.10), encoded by NZ_AP017305_1_3541223_3542785.
- ATP + L-Phenylalanine + tRNA(Phe) <-> PPi + H+ + AMP + L-Phenylalanyl-tRNA(Phe) in the cytosol. L-Phenylalanine:tRNA(Ala) ligase (AMP-forming) (EC 6.1.1.20), encoded by NZ_AP017305_1_5293574_5291142 and NZ_AP017305_1_5459777_5460754.
- ATP + L-Proline + tRNA(Pro) <-> PPi + 2 H+ + AMP + L-Prolyl-tRNA(Pro) in the cytosol. L-Proline:tRNA(Pro) ligase (AMP-forming) (EC 6.1.1.15), encoded by NZ_AP017305_1_1919374_1921167.
- ATP + L-Serine + tRNA(Ser) <-> PPi + 2 H+ + AMP + L-Seryl-tRNA(Ser) in the cytosol. L-Serine:tRNA(Ser) ligase (AMP-forming) (EC 6.1.1.11), encoded by NZ_AP017305_1_4315683_4314406.
- ATP + L-Threonine + tRNA(Thr) <-> PPi + 2 H+ + AMP + L-Threonyl-tRNA(Thr) in the cytosol. L-Threonine:tRNA(Thr) ligase (AMP-forming) (EC 6.1.1.3), encoded by NZ_AP017305_1_4393462_4395207.
- ATP + L-Tryptophan + tRNA(Trp) -> PPi + H+ + AMP + L-Tryptophanyl-tRNA(Trp) in the cytosol. L-Tryptophan -tRNA(Trp) ligase (AMP-forming) (EC 6.1.1.2), encoded by NZ_AP017305_1_5651789_5652769.
- ATP + L-Valine + tRNA(Val) <-> PPi + H+ + AMP + L-Valyl-tRNA(Val) in the cytosol. L-Valine:tRNAVal ligase (AMP-forming) (EC 6.1.1.9), encoded by NZ_AP017305_1_2490798_2493956 or NZ_AP017305_1_4827579_4830422 or NZ_AP017305_1_725151_727565.
- ATP + L-Aspartate + tRNA(Asp) <-> PPi + H+ + AMP + L-Aspartyl-tRNA(Asp) in the cytosol. L-Aspartate:tRNA(Asp) ligase (AMP-forming) (EC 6.1.1.23), encoded by NZ_AP017305_1_985827_987587.
- ATP + L-Glutamate + tRNA-Glu -> PPi + H+ + AMP + L-Glutamyl-tRNA-Glu in the cytosol. L-Glutamate:tRNA(Glu) ligase (AMP-forming) (EC 6.1.1.17), encoded by NZ_AP017305_1_5491830_5490457.
- ATP + L-Lysine + tRNA(Lys) <-> PPi + H+ + AMP + L-Lysine-tRNA (Lys) in the cytosol. Lysyl-tRNA synthetase (EC 6.1.1.6), encoded by NZ_AP017305_1_5614745_5616217.